One subsystem of eco_cell (igem2016-uoft-drylab/gol_FBA), a genome-scale metabolic model of Escherichia coli str. K-12 substr. MG1655: 13 reactions and 25 genes.

1. alanyl aminopeptidase (cys-gly), EC 3.4.11.2
   Cys-Gly + H2O => L-Cysteine + Glycine  (cytoplasm)
   Genes: pepD or pepN or pepA or pepB

2. Cysteine Desulfhydrase, EC 4.1.99.1
   L-Cysteine + H2O => Ammonium + Hydrogen sulfide + Pyruvate  (cytoplasm)
   Genes: tnaA or metC

3. cysteine synthase, EC 2.5.1.47, 2.5.1.65
   O-Acetyl-L-serine + Hydrogen sulfide => Acetate + L-Cysteine + H+  (cytoplasm)
   Genes: cysK or cysM

4. D-cysteine desulfhydrase, EC 4.4.1.15
   D-Cysteine + H2O => Ammonium + Hydrogen sulfide + Pyruvate  (cytoplasm)
   Genes: dcyD

5. L-cysteine sulfinic acid desulfurase, EC 4.1.1.12
   3-Sulfino-L-alanine + 2 H+ => sulfur dioxide + L-Alanine  (cytoplasm)
   Genes: csdA

6. 3-mercaptopyruvate sulfurtransferase, EC 2.8.1.2
   Mercaptopyruvate + Hydrogen cyanide => H+ + Pyruvate + Thiocyanate  (cytoplasm)
   Genes: sseA

7. Sulfate adenyltransferase, EC 2.7.7.4
   Sulfate + GTP + H2O + ATP => GDP + Adenosine 5'-phosphosulfate + Diphosphate + Phosphate  (cytoplasm)
   Genes: cysN and cysD

8. adenylyl-sulfate kinase, EC 2.7.1.25
   ATP + Adenosine 5'-phosphosulfate => ADP + H+ + 3'-Phosphoadenylyl sulfate  (cytoplasm)
   Genes: cysC

9. phosphoadenylyl-sulfate reductase (thioredoxin), EC 1.8.4.8
   Reduced thioredoxin + 3'-Phosphoadenylyl sulfate => Sulfite + 2 H+ + Oxidized thioredoxin + Adenosine 3',5'-bisphosphate  (cytoplasm)
   Genes: (cysH and trxC) or (cysH and trxA)

10. 3',5'-bisphosphate nucleotidase, EC 3.1.3.7
   H2O + Adenosine 3',5'-bisphosphate => AMP + Phosphate  (cytoplasm)
   Genes: cysQ

11. sulfite reductase (NADPH2), EC 1.8.2.2
   5 H+ + Sulfite + 3 NADPH => Hydrogen sulfide + 3 NADP+ + 3 H2O  (cytoplasm)
   Genes: cysI and cysJ

12. phosphoadenylyl-sulfate reductase (glutaredoxin), EC 1.8.4.8
   3'-Phosphoadenylyl sulfate + glutaredoxin (reduced) => Sulfite + 2 H+ + Adenosine 3',5'-bisphosphate + glutaredoxin (oxidized)  (cytoplasm)
   Genes: (cysH and grxA) or (cysH and grxB) or (cysH and grxD) or (cysH and grxC)

13. serine O-acetyltransferase, EC 2.3.1.30
   L-Serine + Acetyl-CoA <=> CoA + O-Acetyl-L-serine  (cytoplasm)
   Genes: cysE

Genes: cysC, pepD, pepN, pepA, pepB, cysQ, dcyD, tnaA, metC, cysK, cysM, csdA, sseA, cysH, trxC, trxA, grxA, grxB, grxD, grxC, cysN, cysD, cysE, cysI, cysJ

Subsystem: Cysteine Metabolism